Pathway: Biosynthesis of cofactors - Thalassobellus suaedae (part 2 of 2)
KEGG pathway tsx01240
Organism: Thalassobellus suaedae (Prokaryotes > Bacteria > Bacteroidota > Thalassobellus)
Projected from a reference pathway through KEGG orthologs, so not all of it need apply to this organism.
Only part of this genome's gene assignments is listed here.

Menaquinone biosynthesis, chorismate (+ polyprenyl-PP) => menaquinol (module M00116, partly present)
(8) 1,4-Dihydroxy-2-naphthoate + all-trans-Polyprenyl diphosphate => Demethylmenaquinol. all-trans-Polyprenyl diphosphate + 1,4-Dihydroxy-2-naphthoate <=> Demethylmenaquinol + Diphosphate + CO2 (R10757, EC 2.5.1.74). Catalysed by 1,4-dihydroxy-2-naphthoate polyprenyltransferase: menA (RHP49_14830).
(9) Demethylmenaquinol => Menaquinol. Demethylmenaquinol + S-Adenosyl-L-methionine <=> Menaquinol + S-Adenosyl-L-homocysteine (R09736, EC 2.1.1.163). Catalysed by demethylmenaquinone methyltransferase / 2-methoxy-6-polyprenyl-1,4-benzoquinol methylase: ubiE (RHP49_10545).

NAD biosynthesis, tryptophan => quinolinate => NAD (module M00912, partly present)
(1) L-Tryptophan => L-Formylkynurenine. L-Tryptophan + Oxygen <=> L-Formylkynurenine (R00678, EC 1.13.11.11). Catalysed by tryptophan 2,3-dioxygenase: RHP49_05905.
(2) L-Formylkynurenine => L-Kynurenine. Reaction R01959.
(3) L-Kynurenine => 3-Hydroxy-L-kynurenine. L-Kynurenine + Oxygen + NADPH + H+ <=> 3-Hydroxy-L-kynurenine + NADP+ + H2O (R01960, EC 1.14.13.9). Catalysed by kynurenine 3-monooxygenase: RHP49_03375.
(4) 3-Hydroxy-L-kynurenine => 3-Hydroxyanthranilate. 3-Hydroxy-L-kynurenine + H2O <=> 3-Hydroxyanthranilate + L-Alanine (R02668, EC 3.7.1.3). Catalysed by kynureninase: kynU (RHP49_03370).
(5) 3-Hydroxyanthranilate => 2-Amino-3-carboxymuconate semialdehyde. 3-Hydroxyanthranilate + Oxygen <=> 2-Amino-3-carboxymuconate semialdehyde (R02665, EC 1.13.11.6). Catalysed by 3-hydroxyanthranilate 3,4-dioxygenase: RHP49_03380.
(6) 2-Amino-3-carboxymuconate semialdehyde => Quinolinate. Quinolinate + H2O <=> 2-Amino-3-carboxymuconate semialdehyde (R04293). Non-enzymatic.
(7) Quinolinate => Nicotinate D-ribonucleotide. Reaction R03348 (nadC), as in step 3 of module M00115.
(8) Nicotinate D-ribonucleotide => Deamino-NAD+. Reaction R03005 (nadD), as in step 4 of module M00115.
(9) Deamino-NAD+ => NAD+. Reaction R00189 (nadE), as in step 5 of module M00115.

Thiamine biosynthesis, prokaryotes, AIR (+ DXP/tyrosine) => TMP/TPP (module M00127, partly present)
(1) Sulfur-carrier protein => Adenylyl-[sulfur-carrier protein]. Reaction R07459.
(2) Adenylyl-[sulfur-carrier protein] => Thiocarboxy-[sulfur-carrier protein]. Reaction R07461.
(3) New starting compound: L-Tyrosine => Iminoglycine. L-Tyrosine + S-Adenosyl-L-methionine + Reduced acceptor <=> Iminoglycine + 4-Cresol + 5'-Deoxyadenosine + L-Methionine + Acceptor (R10246, EC 4.1.99.19). Catalysed by 2-iminoacetate synthase: thiH (RHP49_07250).
(4) 1-Deoxy-D-xylulose 5-phosphate + Iminoglycine + Thiocarboxy-[sulfur-carrier protein] => 2-[(2R,5Z)-2-Carboxy-4-methylthiazol-5(2H)-ylidene]ethyl phosphate. 1-Deoxy-D-xylulose 5-phosphate + Iminoglycine + Thiocarboxy-[sulfur-carrier protein] <=> 2-[(2R,5Z)-2-Carboxy-4-methylthiazol-5(2H)-ylidene]ethyl phosphate + Sulfur-carrier protein + 2 H2O (R10247, EC 2.8.1.10). Catalysed by thiazole synthase: RHP49_07255.
(5) 2-[(2R,5Z)-2-Carboxy-4-methylthiazol-5(2H)-ylidene]ethyl phosphate => 2-(2-Carboxy-4-methylthiazol-5-yl)ethyl phosphate. Reaction R09977.
(6) New starting compound: Aminoimidazole ribotide => 4-Amino-2-methyl-5-(phosphooxymethyl)pyrimidine. Aminoimidazole ribotide + S-Adenosyl-L-methionine <=> 4-Amino-2-methyl-5-(phosphooxymethyl)pyrimidine + 5'-Deoxyadenosine + L-Methionine + Formate + CO (R03472, EC 4.1.99.17). Catalysed by phosphomethylpyrimidine synthase: thiC (RHP49_07275).
(7) 4-Amino-2-methyl-5-(phosphooxymethyl)pyrimidine => 4-Amino-5-hydroxymethyl-2-methylpyrimidine diphosphate. ATP + 4-Amino-2-methyl-5-(phosphooxymethyl)pyrimidine <=> ADP + 4-Amino-5-hydroxymethyl-2-methylpyrimidine diphosphate (R04509, EC 2.7.4.7). Catalysed by hydroxymethylpyrimidine/phosphomethylpyrimidine kinase: RHP49_07265.
(8) 4-Amino-5-hydroxymethyl-2-methylpyrimidine diphosphate + 2-(2-Carboxy-4-methylthiazol-5-yl)ethyl phosphate => Thiamin monophosphate. 4-Amino-5-hydroxymethyl-2-methylpyrimidine diphosphate + 2-(2-Carboxy-4-methylthiazol-5-yl)ethyl phosphate <=> Thiamin monophosphate + Diphosphate + CO2 (R10712, EC 2.5.1.3). Catalysed by thiamine-phosphate pyrophosphorylase: thiE (RHP49_07260), RHP49_07270.
(9) Thiamin monophosphate => Thiamin diphosphate. ATP + Thiamin monophosphate <=> ADP + Thiamin diphosphate (R00617, EC 2.7.4.16). Catalysed by thiamine-monophosphate kinase: thiL (RHP49_05745).

De novo pyrimidine biosynthesis, glutamine (+ PRPP) => UMP (module M00051, partly present)
(1) L-Glutamine => Carbamoyl phosphate. 2 ATP + L-Glutamine + HCO3- + H2O <=> 2 ADP + Orthophosphate + L-Glutamate + Carbamoyl phosphate (R00575, EC 6.3.5.5). Catalysed by carbamoyl-phosphate synthase large subunit: carB (RHP49_02805), RHP49_15185; carbamoyl-phosphate synthase small subunit: carA (RHP49_03715).
(2) Carbamoyl phosphate => N-Carbamoyl-L-aspartate. Carbamoyl phosphate + L-Aspartate <=> Orthophosphate + N-Carbamoyl-L-aspartate (R01397, EC 2.1.3.2). Catalysed by aspartate carbamoyltransferase catalytic subunit: RHP49_16070.
(3) N-Carbamoyl-L-aspartate => (S)-Dihydroorotate. (S)-Dihydroorotate + H2O <=> N-Carbamoyl-L-aspartate (R01993, EC 3.5.2.3). Catalysed by dihydroorotase: RHP49_05290, RHP49_12480.
(4) (S)-Dihydroorotate => Orotate. (S)-Dihydroorotate + Quinone <=> Orotate + Hydroquinone (R01868, EC 1.3.5.2). Catalysed by dihydroorotate dehydrogenase: RHP49_12635.
(5) Orotate + 5-Phospho-alpha-D-ribose 1-diphosphate => Orotidine 5'-phosphate. Orotidine 5'-phosphate + Diphosphate <=> Orotate + 5-Phospho-alpha-D-ribose 1-diphosphate (R01870, EC 2.4.2.10). Catalysed by orotate phosphoribosyltransferase: pyrE (RHP49_03165).
(6) Orotidine 5'-phosphate => UMP. Orotidine 5'-phosphate <=> UMP + CO2 (R00965, EC 4.1.1.23). Catalysed by orotidine-5'-phosphate decarboxylase: pyrF (RHP49_01465).

Pimeloyl-ACP biosynthesis, BioC-BioH pathway, malonyl-ACP => pimeloyl-ACP (module M00572, partly present)
(1) Malonyl-[acyl-carrier protein] => Malonyl-[acp] methyl ester. Reaction R09543.
(2) Malonyl-[acp] methyl ester => 3-Ketoglutaryl-[acp] methyl ester. Malonyl-[acp] methyl ester + Malonyl-[acyl-carrier protein] <=> 3-Ketoglutaryl-[acp] methyl ester + CO2 + Acyl-carrier protein (R10115, EC 2.3.1.179). Catalysed by 3-oxoacyl-[acyl-carrier-protein] synthase II: fabF (RHP49_07680).
(3) 3-Ketoglutaryl-[acp] methyl ester => 3-Hydroxyglutaryl-[acp] methyl ester. 3-Ketoglutaryl-[acp] methyl ester + NADPH + H+ <=> 3-Hydroxyglutaryl-[acp] methyl ester + NADP+ (R10116, EC 1.1.1.100). Catalysed by 3-oxoacyl-[acyl-carrier protein] reductase: fabG (RHP49_15380).
(4) 3-Hydroxyglutaryl-[acp] methyl ester => Enoylglutaryl-[acp] methyl ester. Reaction R10117.
(5) Enoylglutaryl-[acp] methyl ester => Glutaryl-[acp] methyl ester. Enoylglutaryl-[acp] methyl ester + NADPH + H+ <=> Glutaryl-[acp] methyl ester + NADP+ (R10118, EC 1.3.1.10). Catalysed by enoyl-[acyl-carrier protein] reductase I: RHP49_12435.
(6) Glutaryl-[acp] methyl ester => 3-Ketopimeloyl-[acp] methyl ester. Glutaryl-[acp] methyl ester + Malonyl-[acyl-carrier protein] <=> 3-Ketopimeloyl-[acp] methyl ester + CO2 + Acyl-carrier protein (R10119, EC 2.3.1.179). Catalysed by 3-oxoacyl-[acyl-carrier-protein] synthase II: fabF.
(7) 3-Ketopimeloyl-[acp] methyl ester => 3-Hydroxypimeloyl-[acp] methyl ester. 3-Ketopimeloyl-[acp] methyl ester + NADPH + H+ <=> 3-Hydroxypimeloyl-[acp] methyl ester + NADP+ (R10120, EC 1.1.1.100). Catalysed by 3-oxoacyl-[acyl-carrier protein] reductase: fabG.
(8) 3-Hydroxypimeloyl-[acp] methyl ester => Enoylpimeloyl-[acp] methyl ester. Reaction R10121.
(9) Enoylpimeloyl-[acp] methyl ester => Pimeloyl-[acyl-carrier protein] methyl ester. Enoylpimeloyl-[acp] methyl ester + NADPH + H+ <=> Pimeloyl-[acyl-carrier protein] methyl ester + NADP+ (R10122, EC 1.3.1.10). Catalysed by enoyl-[acyl-carrier protein] reductase I: RHP49_12435.
(10) Pimeloyl-[acyl-carrier protein] methyl ester => Pimeloyl-[acyl-carrier protein]. Reaction R09725.

Pantothenate biosynthesis, valine/L-aspartate => pantothenate (module M00119, partly present)
(1) L-Valine <=> 3-Methyl-2-oxobutanoic acid. L-Valine + 2-Oxoglutarate <=> 3-Methyl-2-oxobutanoic acid + L-Glutamate (R01214, EC 2.6.1.42). Catalysed by branched-chain amino acid aminotransferase: RHP49_01380, RHP49_14025.
(2) 3-Methyl-2-oxobutanoic acid => 2-Dehydropantoate. 5,10-Methylenetetrahydrofolate + 3-Methyl-2-oxobutanoic acid + H2O <=> Tetrahydrofolate + 2-Dehydropantoate (R01226, EC 2.1.2.11). Catalysed by 3-methyl-2-oxobutanoate hydroxymethyltransferase: panB (RHP49_16715).
(3) 2-Dehydropantoate => (R)-Pantoate. Reaction R02472.
(4) New starting compound: L-Aspartate => beta-Alanine. L-Aspartate <=> beta-Alanine + CO2 (R00489, EC 4.1.1.11). Catalysed by aspartate 1-decarboxylase: RHP49_05980.
(5) (R)-Pantoate + beta-Alanine => Pantothenate. ATP + (R)-Pantoate + beta-Alanine <=> AMP + Diphosphate + Pantothenate (R02473, EC 6.3.2.1). Catalysed by pantoate--beta-alanine ligase: panC (RHP49_05985).

Molybdenum cofactor biosynthesis, GTP => molybdenum cofactor (module M00880, partly present)
(1) GTP => (8S)-3',8-Cyclo-7,8-dihydroguanosine 5'-triphosphate. GTP + S-Adenosyl-L-methionine + Reduced acceptor <=> (8S)-3',8-Cyclo-7,8-dihydroguanosine 5'-triphosphate + 5'-Deoxyadenosine + L-Methionine + Acceptor (R09394, EC 4.1.99.22). Catalysed by GTP 3',8-cyclase: moaA (RHP49_00605).
(2) (8S)-3',8-Cyclo-7,8-dihydroguanosine 5'-triphosphate => Precursor Z. (8S)-3',8-Cyclo-7,8-dihydroguanosine 5'-triphosphate + H2O <=> Precursor Z + Diphosphate (R11372, EC 4.6.1.17). Catalysed by cyclic pyranopterin monophosphate synthase: moaCB (RHP49_00600).
(3) Precursor Z => Molybdopterin. Precursor Z + 2 Thiocarboxy-[sulfur-carrier protein] <=> Molybdopterin + 2 Sulfur-carrier protein (R09395, EC 2.8.1.12). Catalysed by molybdopterin synthase catalytic subunit: RHP49_00590.
(4) Molybdopterin => Adenylated molybdopterin. Reaction R09726.
(5) Adenylated molybdopterin => Molybdoenzyme molybdenum cofactor. Adenylated molybdopterin + Molybdate <=> Molybdoenzyme molybdenum cofactor + AMP + H2O (R09735, EC 2.10.1.1). Catalysed by molybdopterin molybdotransferase: RHP49_00560.

C1-unit interconversion, prokaryotes (module M00140, partly present)
(1) Tetrahydrofolate => 5,10-Methylenetetrahydrofolate. 5,10-Methylenetetrahydrofolate + Glycine + H2O <=> Tetrahydrofolate + L-Serine (R00945, EC 2.1.2.1). Catalysed by glycine hydroxymethyltransferase: glyA (RHP49_00315).
(2) 5,10-Methylenetetrahydrofolate <=> 5,10-Methenyltetrahydrofolate. 5,10-Methylenetetrahydrofolate + NADP+ <=> 5,10-Methenyltetrahydrofolate + NADPH (R01220, EC 1.5.1.5). Catalysed by methylenetetrahydrofolate dehydrogenase (NADP+) / methenyltetrahydrofolate cyclohydrolase: folD (RHP49_03650).
(3) 5,10-Methenyltetrahydrofolate <=> 10-Formyltetrahydrofolate. 5,10-Methenyltetrahydrofolate + H2O <=> 10-Formyltetrahydrofolate + H+ (R01655, EC 3.5.4.9). Catalysed by methylenetetrahydrofolate dehydrogenase (NADP+) / methenyltetrahydrofolate cyclohydrolase: folD.
(4) 10-Formyltetrahydrofolate => Tetrahydrofolate. Reaction R00943.

Further reactions
- Precorrin 2 => Precorrin 3A. S-Adenosyl-L-methionine + Precorrin 2 <=> S-Adenosyl-L-homocysteine + Precorrin 3A + H+ (R03948, EC 2.1.1.130). Catalysed by precorrin-2/cobalt-factor-2 C20-methyltransferase: cobI.
- Precorrin 6X => Precorrin 6Y. Precorrin 6Y + NADP+ <=> Precorrin 6X + NADPH + H+ (R05150, EC 1.3.1.54). Catalysed by precorrin-6A/cobalt-precorrin-6A reductase: cobK.
- Precorrin 6Y => Precorrin 8X. 2 S-Adenosyl-L-methionine + Precorrin 6Y <=> 2 S-Adenosyl-L-homocysteine + Precorrin 8X + CO2 (R05149, EC 2.1.1.132). Catalysed by precorrin-6B C5,15-methyltransferase / cobalt-precorrin-6B C5,C15-methyltransferase: cbiE.
- Hydrogenobyrinate => Hydrogenobyrinate a,c diamide. Hydrogenobyrinate + 2 L-Glutamine + 2 ATP + 2 H2O <=> Hydrogenobyrinate a,c diamide + 2 Orthophosphate + 2 L-Glutamate + 2 ADP (R05224, EC 6.3.5.9). Catalysed by cobyrinic acid a,c-diamide synthase: RHP49_16505.
- Hydrogenobyrinate a,c diamide => Cob(II)yrinate a,c diamide. Hydrogenobyrinate a,c diamide + Cobalt ion + ATP + H2O <=> Cob(II)yrinate a,c diamide + Orthophosphate + ADP + H+ (R05227, EC 6.6.1.2). Catalysed by cobaltochelatase CobN: cobN (RHP49_16485).
- 2-Methoxy-6-all-trans-polyprenyl-1,4-benzoquinol => 5-Methoxy-2-methyl-3-(all-trans-polyprenyl)benzene-1,4-diol. S-Adenosyl-L-methionine + 2-Methoxy-6-all-trans-polyprenyl-1,4-benzoquinol <=> S-Adenosyl-L-homocysteine + 5-Methoxy-2-methyl-3-(all-trans-polyprenyl)benzene-1,4-diol (R09737, EC 2.1.1.201). Catalysed by demethylmenaquinone methyltransferase / 2-methoxy-6-polyprenyl-1,4-benzoquinol methylase: ubiE.
- Coproporphyrin III => Fe-coproporphyrin III. Fe-coproporphyrin III + 2 H+ <=> Coproporphyrin III + Fe2+ (R11329, EC 4.99.1.9). Catalysed by protoporphyrin/coproporphyrin ferrochelatase: hemH.
- D-Fructose 6-phosphate => D-Mannose 6-phosphate. D-Mannose 6-phosphate <=> D-Fructose 6-phosphate (R00772, EC 5.3.1.8). Catalysed by mannose-6-phosphate isomerase: RHP49_09495, RHP49_11745.
- UDP-glucose => UDP-glucuronate. UDP-glucose + H2O + 2 NAD+ <=> UDP-glucuronate + 2 NADH + 2 H+ (R00286, EC 1.1.1.22). Catalysed by UDPglucose 6-dehydrogenase: RHP49_15255.
- beta-D-Glucuronoside => D-Glucuronate. H2O + beta-D-Glucuronoside <=> D-Glucuronate + Alcohol (R01478, EC 3.2.1.31). Catalysed by beta-glucuronidase: RHP49_09075.
- 2-Oxo-3-hydroxy-4-phosphobutanoate <=> O-Phospho-4-hydroxy-L-threonine. O-Phospho-4-hydroxy-L-threonine + 2-Oxoglutarate <=> 2-Oxo-3-hydroxy-4-phosphobutanoate + L-Glutamate (R05085, EC 2.6.1.52). Catalysed by phosphoserine aminotransferase: serC (RHP49_12565).
- 3-Amino-2-oxopropyl phosphate => Pyridoxine phosphate. 3-Amino-2-oxopropyl phosphate + 1-Deoxy-D-xylulose 5-phosphate <=> Pyridoxine phosphate + Orthophosphate + 2 H2O (R05838, EC 2.6.99.2). Catalysed by pyridoxine 5-phosphate synthase: RHP49_08965.
- Pyridoxine phosphate => Pyridoxal phosphate. Pyridoxine phosphate + Oxygen <=> Hydrogen peroxide + Pyridoxal phosphate (R00278, EC 1.4.3.5). Catalysed by pyridoxamine 5'-phosphate oxidase: pdxH (RHP49_16050).
- Thiamin monophosphate => Thiamine. Thiamin monophosphate + H2O <=> Thiamine + Orthophosphate (R02135, EC 3.1.3.1). Catalysed by alkaline phosphatase: RHP49_16655.
- Thiamine => Thiamin diphosphate. ATP + Thiamine <=> AMP + Thiamin diphosphate (R00619, EC 2.7.6.2). Catalysed by thiamine pyrophosphokinase: RHP49_12595.
- Dethiobiotin => Biotin. Dethiobiotin + Sulfur donor + 2 S-Adenosyl-L-methionine + 2 e- + 2 H+ <=> Biotin + 2 L-Methionine + 2 5'-Deoxyadenosine (R01078, EC 2.8.1.6). Catalysed by biotin synthase: bioB (RHP49_06060).
- Chorismate => 4-Amino-4-deoxychorismate. Chorismate + L-Glutamine <=> 4-Amino-4-deoxychorismate + L-Glutamate (R01716, EC 2.6.1.85). Catalysed by para-aminobenzoate synthetase component I: pabB (RHP49_00770).
- Phylloquinone => Phylloquinol. Phylloquinone + NADH + H+ <=> Phylloquinol + NAD+ (R03816, EC 1.6.5.2). Catalysed by NAD(P)H dehydrogenase (quinone): RHP49_01675.
- Heme => Heme O. Heme + H2O + trans,trans-Farnesyl diphosphate <=> Heme O + Diphosphate (R07411, EC 2.5.1.141). Catalysed by heme o synthase: cyoE (RHP49_08810).
- Heme O => Heme A. Heme O + H2O + 2 Acceptor <=> Heme A + 2 Reduced acceptor (R07412, EC 1.17.99.9). Catalysed by heme a synthase: RHP49_01230.
- GTP => 7,8-Dihydroneopterin 3'-triphosphate. GTP + H2O <=> 7,8-Dihydroneopterin 3'-triphosphate + Formate (R00424, EC 3.5.4.16). Catalysed by GTP cyclohydrolase IA: folE.
- 7,8-Dihydroneopterin 3'-triphosphate => 6-Pyruvoyltetrahydropterin. 7,8-Dihydroneopterin 3'-triphosphate <=> 6-Pyruvoyltetrahydropterin + Triphosphate (R04286, EC 4.2.3.12). Catalysed by 6-pyruvoyltetrahydropterin/6-carboxytetrahydropterin synthase: RHP49_07565, RHP49_11740.
- 4-Methyl-5-(2-phosphooxyethyl)thiazole + 4-Amino-5-hydroxymethyl-2-methylpyrimidine diphosphate => Thiamin monophosphate. 4-Amino-5-hydroxymethyl-2-methylpyrimidine diphosphate + 4-Methyl-5-(2-phosphooxyethyl)thiazole <=> Diphosphate + Thiamin monophosphate (R03223, EC 2.5.1.3). Catalysed by thiamine-phosphate pyrophosphorylase: thiE, RHP49_07270.
- Menaquinone => Menaquinol. Menaquinone + H+ + NADH <=> Menaquinol + NAD+ (R02964, EC 1.6.5.2). Catalysed by NAD(P)H dehydrogenase (quinone): RHP49_01675.
- NAD+ => NADP+. ATP + NAD+ <=> ADP + NADP+ (R00104, EC 2.7.1.23). Catalysed by NAD+ kinase: RHP49_08955.
- Dihydrofolate <=> Folate. Dihydrofolate + NAD+ <=> Folate + NADH + H+ (R02235, EC 1.5.1.3). Catalysed by dihydrofolate reductase: RHP49_09175.
- Folate => Tetrahydrofolate. Tetrahydrofolate + 2 NAD+ <=> Folate + 2 NADH + 2 H+ (R00937, EC 1.5.1.3). Catalysed by dihydrofolate reductase: RHP49_09175.
- Tetrahydrofolate <=> THF-L-glutamate. ATP + Tetrahydrofolate + L-Glutamate <=> ADP + Orthophosphate + THF-L-glutamate (R00942, EC 6.3.2.17). Catalysed by dihydrofolate synthase / folylpolyglutamate synthase: RHP49_04185.
- Folate => Tetrahydrofolate. Tetrahydrofolate + 2 NADP+ <=> Folate + 2 NADPH + 2 H+ (R00940, EC 1.5.1.3). Catalysed by dihydrofolate reductase: RHP49_09175.
- Dihydrofolate <=> Folate. Dihydrofolate + NADP+ <=> Folate + NADPH + H+ (R02236, EC 1.5.1.3). Catalysed by dihydrofolate reductase: RHP49_09175.
- UDP-glucuronate <=> UDP-D-galacturonate (R01385, EC 5.1.3.6). Catalysed by UDP-glucuronate 4-epimerase: RHP49_15265.
- 4-Amino-5-hydroxymethyl-2-methylpyrimidine => 4-Amino-2-methyl-5-(phosphooxymethyl)pyrimidine. ATP + 4-Amino-5-hydroxymethyl-2-methylpyrimidine <=> ADP + 4-Amino-2-methyl-5-(phosphooxymethyl)pyrimidine (R03471, EC 2.7.1.49). Catalysed by hydroxymethylpyrimidine/phosphomethylpyrimidine kinase: RHP49_07265.
- Enzyme N6-(dihydrolipoyl)lysine <=> Enzyme N6-(lipoyl)lysine. Enzyme N6-(dihydrolipoyl)lysine + NAD+ <=> Enzyme N6-(lipoyl)lysine + NADH + H+ (R07618, EC 1.8.1.4). Catalysed by dihydrolipoyl dehydrogenase: lpdA (RHP49_00845), lpdA (RHP49_14285).
- L-Methionine => S-Adenosyl-L-methionine. Orthophosphate + Diphosphate + S-Adenosyl-L-methionine <=> ATP + L-Methionine + H2O (R00177, EC 2.5.1.6). Catalysed by S-adenosylmethionine synthetase: metK (RHP49_04640).
- Cob(I)alamin => Cobamide coenzyme. ATP + Cob(I)alamin <=> Triphosphate + Cobamide coenzyme (R01492, EC 2.5.1.17). Catalysed by cob(I)alamin adenosyltransferase: RHP49_11955, RHP49_16500.
- 3-(4-Hydroxyphenyl)pyruvate => Homogentisate. 3-(4-Hydroxyphenyl)pyruvate + Oxygen <=> Homogentisate + CO2 (R02521, EC 1.13.11.27). Catalysed by 4-hydroxyphenylpyruvate dioxygenase: hppD (RHP49_00625).
- L-Cysteine => [Enzyme]-S-sulfanylcysteine. [Enzyme]-cysteine + L-Cysteine <=> [Enzyme]-S-sulfanylcysteine + L-Alanine (R07460, EC 2.8.1.7). Catalysed by cysteine desulfurase: RHP49_14230.
- Reduced FMN => Dimethylbenzimidazole. Reduced FMN + Oxygen <=> Dimethylbenzimidazole + D-Erythrose 4-phosphate + H2O (R09083, EC 1.13.11.79). Catalysed by 5,6-dimethylbenzimidazole synthase: bluB (RHP49_16545).
- 7,8-Dihydrobiopterin => Tetrahydrobiopterin. Tetrahydrobiopterin + NADP+ <=> 7,8-Dihydrobiopterin + NADPH + H+ (R11765, EC 1.5.1.3). Catalysed by dihydrofolate reductase: RHP49_09175.
- THF-polyglutamate <=> THF-polyglutamate. ATP + THF-polyglutamate(n) + L-Glutamate <=> ADP + Orthophosphate + THF-polyglutamate(n+1) (R04241, EC 6.3.2.17). Catalysed by dihydrofolate synthase / folylpolyglutamate synthase: RHP49_04185.

Modules complete in this genome
- Adenine ribonucleotide biosynthesis, IMP => ADP,ATP (M00049)
- Pyrimidine ribonucleotide biosynthesis, UMP => UDP/UTP,CDP/CTP (M00052)
- NAD biosynthesis, aspartate => quinolinate => NAD (M00115)
- Coenzyme A biosynthesis, pantothenate => CoA (M00120)
- Heme biosynthesis, plants and bacteria, glutamate => heme (M00121)
- Cobalamin biosynthesis, cobyrinate a,c-diamide => cobalamin (M00122)
- Lipoic acid biosynthesis, plants and bacteria, octanoyl-ACP => dihydrolipoyl-E2/H (M00881)
